Nucleotide Salvage Pathway in Achromobacter xylosoxidans
Subsystem of Achromobacter xylosoxidans GCA_001957045.1 (cristalzucsd/Achromobacter_xylosoxidans), a genome-scale metabolic model of Achromobacter xylosoxidans. It holds 126 reactions and 59 genes.
The model file names no subsystems; reactions are grouped by the subsystem or pathway that their identifiers have in BiGG, VMH, KEGG or MetaCyc, so a group may be only a fragment of its pathway.

- GDP + H2O → H+ + Phosphate + GMP in the cytoplasm. Nucleoside diphosphatase  GDP (EC 3.6.1.6, 3.6.1.5, 3.6.1.42), no gene assigned.
- GMP + H2O → Phosphate + Guanosine in the cytoplasm. 5'-nucleotidase (GMP) (EC 3.1.3.5), encoded by G_OMG91096__46__1 [OMG91096.1] or G_OMG78846__46__1 [OMG78846.1].
- ATP + Guanosine → H+ + ADP + GMP in the cytoplasm. Guanosine kinase (EC 2.7.1.73), no gene assigned.
- ATP + GMP ⇌ ADP + GDP in the cytoplasm. Guanylate kinase (GMP:ATP) (EC 2.7.4.8), encoded by G_OMG79061__46__1 [OMG79061.1].
- H2O + UDP → H+ + UMP + Phosphate in the cytoplasm. Nucleoside diphosphatase  UDP (EC 3.6.1.6, 3.6.1.5, 3.1.3.2, 3.6.1.9), encoded by G_OMG86496__46__1 [OMG86496.1] or G_OMG78990__46__1 [OMG78990.1].
- UMP + H2O → Phosphate + Uridine in the cytoplasm. 5'-nucleotidase (UMP) (EC 3.1.3.5), encoded by G_OMG91096__46__1 [OMG91096.1] or G_OMG78846__46__1 [OMG78846.1].
- Phosphate + Uridine ⇌ Alpha-D-Ribose 1-phosphate + Uracil in the cytoplasm. Pyrimidine-nucleoside phosphorylase (uracil) (EC 2.4.2.3, 2.4.2.2), no gene assigned.
- Phosphate + Adenosine ⇌ Alpha-D-Ribose 1-phosphate + Adenine in the cytoplasm. Purine-nucleoside phosphorylase (Adenosine) (EC 2.4.2.1), no gene assigned.
- Phosphate + Deoxyadenosine ⇌ 2-Deoxy-D-ribose 1-phosphate + Adenine in the cytoplasm. Purine-nucleoside phosphorylase (Deoxyadenosine) (EC 2.4.2.1), no gene assigned.
- Deoxyuridine + Phosphate ⇌ 2-Deoxy-D-ribose 1-phosphate + Uracil in the cytoplasm. Deoxyuridine phosphorylase (EC 2.4.2.3, 2.4.2.1, 2.4.2.4, 2.4.2.2), no gene assigned.
- Phosphate + Thymidine ⇌ 2-Deoxy-D-ribose 1-phosphate + Thymine in the cytoplasm. Thymidine phosphorylase (EC 2.4.2.4, 2.4.2.2), no gene assigned.
- Uracil + 5-Phospho-alpha-D-ribose 1-diphosphate → UMP + Diphosphate in the cytoplasm. Uracil phosphoribosyltransferase (EC 2.4.2.9), encoded by G_OMG91683__46__1 [OMG91683.1].
- UMP + ATP ⇌ ADP + UDP in the cytoplasm. UMP kinase (EC 2.7.4.4, 2.7.4.22, 2.7.4.14), encoded by G_OMG78983__46__1 [OMG78983.1].
- Nicotinamide adenine dinucleotide + 5,6-dihydrouracil ⇌ H+ + Uracil + Nicotinamide adenine dinucleotide - reduced in the cytoplasm. Dihydrouracil dehydrogenase (NAD) (EC 1.3.1.1), encoded by G_OMG86001__46__1 [OMG86001.1].
- H+ + O2 + Uracil + Nicotinamide adenine dinucleotide - reduced → Ureidoacrylate peracid + Nicotinamide adenine dinucleotide in the cytoplasm. Pyrimidine oxygenase, encoded by G_OMG77331__46__1 [OMG77331.1].
- 5-Phospho-alpha-D-ribose 1-diphosphate + Adenine → Diphosphate + AMP in the cytoplasm. Adenine phosphoribosyltransferase (EC 2.4.2.8, 2.4.2.7), encoded by G_OMG76271__46__1 [OMG76271.1].
- H+ + H2O + Adenine → Ammonium + Hypoxanthine in the cytoplasm. Adenine deaminase (EC 3.5.4.2), no gene assigned.
- 5-Phospho-alpha-D-ribose 1-diphosphate + Hypoxanthine → IMP + Diphosphate in the cytoplasm. Hypoxanthine phosphoribosyltransferase (Hypoxanthine) (EC 2.4.2.8), no gene assigned.
- IMP + H2O → Phosphate + Inosine in the cytoplasm. 5'-nucleotidase (IMP) (EC 3.1.3.5, 3.1.3.99), encoded by G_OMG91096__46__1 [OMG91096.1] or G_OMG78846__46__1 [OMG78846.1].
- Phosphate + Inosine ⇌ Alpha-D-Ribose 1-phosphate + Hypoxanthine in the cytoplasm. Purine-nucleoside phosphorylase (Inosine) (EC 2.4.2.15, 2.4.2.1), no gene assigned.
- Nicotinamide adenine dinucleotide + H2O + Hypoxanthine → H+ + Xanthine + Nicotinamide adenine dinucleotide - reduced in the cytoplasm. Hypoxanthine dehydrogenase (EC 1.17.1.4), encoded by G_OMG83712__46__1 [OMG83712.1].
- Xanthine + 5-Phospho-alpha-D-ribose 1-diphosphate → Diphosphate + Xanthosine 5'-phosphate in the cytoplasm. Xanthine phosphoribosyltransferase (EC 2.4.2.8, 2.4.2.22), encoded by G_OMG89187__46__1 [OMG89187.1].
- Xanthosine 5'-phosphate + H2O → Xanthosine + Phosphate in the cytoplasm. 5'-nucleotidase (XMP) (EC 3.1.3.5), encoded by G_OMG91096__46__1 [OMG91096.1] or G_OMG78846__46__1 [OMG78846.1].
- Xanthine + Nicotinamide adenine dinucleotide + H2O → H+ + Nicotinamide adenine dinucleotide - reduced + Urate in the cytoplasm. Xanthine dehydrogenase (EC 1.17.1.4), encoded by G_OMG83712__46__1 [OMG83712.1].
- ATP + Inosine → H+ + IMP + ADP in the cytoplasm. Insosine kinase (EC 2.7.1.73), no gene assigned.
- ATP + Uridine → H+ + UMP + ADP in the cytoplasm. Uridine kinase  ATPUridine (EC 2.7.1.48, 2.7.1.213), no gene assigned.
- H2O + GTP → Inorganic triphosphate + Guanosine in the cytoplasm. Nucleoside triphosphate tripolyhydrolase, encoded by G_OMG86730__46__1 [OMG86730.1].
- ADP + Reduced thioredoxin → DADP + Oxidized thioredoxin + H2O in the cytoplasm. Ribonucleoside-diphosphate reductase (ADP) (EC 1.17.4.1), encoded by G_OMG81305__46__1 [OMG81305.1] and G_OMG81306__46__1 [OMG81306.1].
- DADP + ATP ⇌ ADP + DATP in the cytoplasm. Nucleoside-diphosphate kinase (ATP:dADP) (EC 2.7.4.6), encoded by G_OMG89172__46__1 [OMG89172.1].
- H+ + DATP + H2O → Ammonium + DITP(4-) in the cytoplasm. DATP amine hydrolysis (spontaneous), spontaneous (no gene).
- DITP(4-) + H2O → H+ + DIMP C10H12N4O7P + Diphosphate in the cytoplasm. Nucleoside triphosphate pyrophosphorylase (ditp) (EC 3.6.1.66, 3.6.1.-), encoded by G_OMG78783__46__1 [OMG78783.1].
- DIMP C10H12N4O7P + H2O → Phosphate + Deoxyinosine in the cytoplasm. 5'-nucleotidase (dIMP), encoded by G_OMG78846__46__1 [OMG78846.1].
- DATP + H2O → H+ + Diphosphate + DAMP in the cytoplasm. Nucleoside triphosphate pyrophosphorylase (datp) (EC 3.6.1.19, 3.6.1.9), encoded by G_OMG78990__46__1 [OMG78990.1].
- H2O + DAMP → Phosphate + Deoxyadenosine in the cytoplasm. 5'-nucleotidase (dAMP) (EC 3.1.3.5, 3.1.3.89), encoded by G_OMG78846__46__1 [OMG78846.1].
- H+ + Deoxyadenosine + H2O → Ammonium + Deoxyinosine in the cytoplasm. Deoxyadenosine deaminase (EC 3.5.4.4), encoded by G_OMG80096__46__1 [OMG80096.1].
- ATP + DAMP ⇌ DADP + ADP in the cytoplasm. Deoxyadenylate kinase (EC 2.7.4.11, 2.7.4.13, 2.7.4.3), encoded by G_OMG80189__46__1 [OMG80189.1].
- Reduced thioredoxin + UDP → DUDP + Oxidized thioredoxin + H2O in the cytoplasm. Ribonucleoside-diphosphate reductase (UDP) (EC 1.17.4.1), encoded by G_OMG81305__46__1 [OMG81305.1] and G_OMG81306__46__1 [OMG81306.1].
- DUDP + ATP ⇌ DUTP + ADP in the cytoplasm. Nucleoside-diphosphate kinase (ATP:dUDP) (EC 2.7.4.6), encoded by G_OMG89172__46__1 [OMG89172.1].
- DUTP + H2O → H+ + Diphosphate + DUMP in the cytoplasm. DUTP diphosphatase (EC 3.6.1.-, 3.6.1.23, 3.6.1.9), encoded by G_OMG80226__46__1 [OMG80226.1] or G_OMG78990__46__1 [OMG78990.1].
- 5,10-Methylenetetrahydrofolate + DUMP → DTMP + 7,8-Dihydrofolate in the cytoplasm. Thymidylate synthase (EC 2.1.1.45), encoded by G_OMG91937__46__1 [OMG91937.1].
- DTMP + H2O → Phosphate + Thymidine in the cytoplasm. 5'-nucleotidase (dTMP) (EC 3.1.3.35, 3.1.3.89, 3.1.3.5), encoded by G_OMG78846__46__1 [OMG78846.1].
- Thymidine + ATP → H+ + ADP + DTMP in the cytoplasm. Thymidine kinase (ATP:thymidine) (EC 2.7.1.145, 2.7.1.21), encoded by G_OMG90879__46__1 [OMG90879.1] or G_OMG92134__46__1 [OMG92134.1].
- ATP + DTMP ⇌ ADP + DTDP in the cytoplasm. DTMP kinase (EC 2.7.4.13, 2.7.4.12, 2.7.4.9), encoded by G_OMG78951__46__1 [OMG78951.1].
- ATP + DTDP ⇌ ADP + DTTP in the cytoplasm. Nucleoside-diphosphate kinase (ATP:dTDP) (EC 2.7.4.6), encoded by G_OMG89172__46__1 [OMG89172.1].
- DTTP + H2O → H+ + DTMP + Diphosphate in the cytoplasm. Nucleoside triphosphate pyrophosphorylase (dttp) (EC 3.6.1.19, 3.6.1.9), encoded by G_OMG78990__46__1 [OMG78990.1].
- Phosphoenolpyruvate + H+ + DTDP → DTTP + Pyruvate in the cytoplasm. RE2954, encoded by G_OMG84603__46__1 [OMG84603.1].
- H2O + DUMP → Deoxyuridine + Phosphate in the cytoplasm. 5'-nucleotidase (dUMP) (EC 3.1.3.5, 3.1.3.89), encoded by G_OMG91096__46__1 [OMG91096.1] or G_OMG78846__46__1 [OMG78846.1].
- Deoxyuridine + ATP → H+ + ADP + DUMP in the cytoplasm. Deoxyuridine kinase (ATP:Deoxyuridine) (EC 2.7.1.145, 2.7.1.21), encoded by G_OMG77490__46__1 [OMG77490.1].
- H2O + CMP → Cytidine + Phosphate in the cytoplasm. 5'-nucleotidase (CMP) (EC 3.1.3.5, 3.1.3.91), encoded by G_OMG78846__46__1 [OMG78846.1].
- Cytidine + GTP → H+ + GDP + CMP in the cytoplasm. Cytidine kinase (GTP) (EC 2.7.1.48, 2.7.1.213), encoded by G_OMG81713__46__1 [OMG81713.1].
- Cytidine + ATP → H+ + ADP + CMP in the cytoplasm. ATP:cytidine 5'-phosphotransferase (EC 2.7.1.48, 2.7.1.213), no gene assigned.
- H2O + AMP → Phosphate + Adenosine in the cytoplasm. 5'-nucleotidase (AMP) (EC 3.1.3.5), encoded by G_OMG91096__46__1 [OMG91096.1] or G_OMG78846__46__1 [OMG78846.1].
- ATP + Adenosine → H+ + ADP + AMP in the cytoplasm. Adenosine kinase (EC 2.7.1.74, 2.7.1.20), encoded by G_OMG80189__46__1 [OMG80189.1].
- H+ + Adenosine + H2O → Ammonium + Inosine in the cytoplasm. Adenosine deaminase (EC 3.5.4.4), encoded by G_OMG80096__46__1 [OMG80096.1].
- ATP + AMP ⇌ 2 ADP in the cytoplasm. Adenylate kinase (EC 2.7.4.3), encoded by G_OMG80189__46__1 [OMG80189.1].
- ATP + UDP ⇌ ADP + UTP in the cytoplasm. Nucleoside-diphosphate kinase (ATP:UDP) (EC 2.7.4.6), encoded by G_OMG89172__46__1 [OMG89172.1].
- 2 Flavodoxin reduced + 2 H+ + UTP → DUTP + H2O + 2 Flavodoxin semi oxidized in the cytoplasm. Ribonucleoside-triphosphate reductase (UTP) (flavodoxin), encoded by G_OMG85602__46__1 [OMG85602.1].
- UTP + H2O → H+ + UMP + Diphosphate in the cytoplasm. Nucleoside triphosphate pyrophosphorylase (utp) (EC 3.6.1.8, 3.6.1.9), encoded by G_OMG78990__46__1 [OMG78990.1].
- ATP + GDP ⇌ ADP + GTP in the cytoplasm. Nucleoside-diphosphate kinase (ATP:GDP) (EC 2.7.4.6), encoded by G_OMG89172__46__1 [OMG89172.1].
- ADPribose + H2O → Alpha-D-Ribose 5-phosphate + 2 H+ + AMP in the cytoplasm. ADPribose diphosphatase (EC 3.6.1.13), encoded by G_OMG89619__46__1 [OMG89619.1] or G_OMG80138__46__1 [OMG80138.1].
- H2O + AMP → Alpha-D-Ribose 5-phosphate + Adenine in the cytoplasm. AMP nucleosidase (EC 3.2.2.4), encoded by G_OMG79059__46__1 [OMG79059.1].
- H+ + H2O + Cytosine → Ammonium + Uracil in the cytoplasm. Cytosine deaminase (EC 3.5.4.1), encoded by G_OMG90465__46__1 [OMG90465.1] or G_OMG90465__46__1 [OMG90465.1] or G_OMG90004__46__1 [OMG90004.1].
- H2O + P1,P5-Bis(5'-adenosyl) pentaphosphate → 2 H+ + ADP + ATP in the cytoplasm. Ap5A hydrolase (EC 3.6.1.61), encoded by G_OMG81332__46__1 [OMG81332.1].
- ATP → Diphosphate + CAMP in the cytoplasm. Adenylate cyclase (EC 4.6.1.1), encoded by G_OMG91881__46__1 [OMG91881.1] or G_OMG91881__46__1 [OMG91881.1] or G_OMG76288__46__1 [OMG76288.1].
- H2O + CAMP → H+ + AMP in the cytoplasm. 3',5'-cyclic-nucleotide phosphodiesterase (EC 3.1.4.53, 3.1.4.17), encoded by G_OMG91235__46__1 [OMG91235.1] or G_OMG91153__46__1 [OMG91153.1].
- H2O + GTP → H+ + Phosphate + GDP in the cytoplasm. Nucleoside-triphosphatase (GTP) (EC 3.6.1.5, 3.6.5.5, 3.6.1.15, 3.6.5.3, 3.6.5.1, 3.6.5.2, 3.6.5.6, 3.6.5.4), encoded by G_OMG85797__46__1 [OMG85797.1] or G_OMG91037__46__1 [OMG91037.1] or G_OMG84251__46__1 [OMG84251.1] or G_OMG89182__46__1 [OMG89182.1].
- GTP + AMP ⇌ ADP + GDP in the cytoplasm. Adentylate kinase (GTP) (EC 2.7.4.10, 2.7.4.4), encoded by G_OMG80189__46__1 [OMG80189.1].
- P1,P4-Bis(5'-guanosyl) tetraphosphate + H2O → 2 H+ + 2 GDP in the cytoplasm. Gp4G hydrolase, encoded by G_OMG81332__46__1 [OMG81332.1].
- ATP + CMP ⇌ ADP + CDP in the cytoplasm. Cytidylate kinase (CMP) (EC 2.7.4.25, 2.7.4.14), encoded by G_OMG85767__46__1 [OMG85767.1].
- H2O + CDP → H+ + Phosphate + CMP in the cytoplasm. CDP phosphohydrolase (EC 3.6.1.6, 3.6.1.5), no gene assigned.
- Reduced thioredoxin + CDP → Oxidized thioredoxin + H2O + DCDP in the cytoplasm. Ribonucleoside-diphosphate reductase (CDP) (EC 1.17.4.1), encoded by G_OMG81305__46__1 [OMG81305.1] and G_OMG81306__46__1 [OMG81306.1].
- ATP + DCDP ⇌ ADP + DCTP in the cytoplasm. Nucleoside-diphosphate kinase (ATP:dCDP) (EC 2.7.4.6), encoded by G_OMG89172__46__1 [OMG89172.1].
- H+ + DCTP + H2O → DUTP + Ammonium in the cytoplasm. DCTP deaminase (EC 3.5.4.13), encoded by G_OMG91959__46__1 [OMG91959.1].
- DCTP + H2O → H+ + Diphosphate + DCMP in the cytoplasm. Nucleoside triphosphate pyrophosphorylase (dctp) (EC 3.6.1.9, 3.6.1.12, 3.6.1.65), encoded by G_OMG78990__46__1 [OMG78990.1].
- ATP + DCMP ⇌ ADP + DCDP in the cytoplasm. Cytidylate kinase (dCMP) (EC 2.7.4.13, 2.7.4.14, 2.7.4.25), encoded by G_OMG85767__46__1 [OMG85767.1].
- DCMP + H2O → Phosphate + Deoxycytidine in the cytoplasm. 5'-nucleotidase (dCMP) (EC 3.1.3.5, 3.1.3.89), encoded by G_OMG91096__46__1 [OMG91096.1] or G_OMG78846__46__1 [OMG78846.1].
- ATP + CDP ⇌ CTP + ADP in the cytoplasm. Nucleoside-diphosphate kinase (ATP:CDP) (EC 2.7.4.6), encoded by G_OMG89172__46__1 [OMG89172.1].
- CTP + H2O → H+ + Phosphate + CDP in the cytoplasm. Nucleoside-triphosphatase (CTP) (EC 3.6.1.5, 3.6.1.15), encoded by G_OMG85797__46__1 [OMG85797.1].
- Glutaredoxin (reduced) + CDP → H2O + DCDP + Glutaredoxin (oxidized) in the cytoplasm. Ribonucleoside-diphosphate reductase (CDP) (glutaredoxin), encoded by G_OMG81305__46__1 [OMG81305.1].
- Phosphoenolpyruvate + H+ + CDP → CTP + Pyruvate in the cytoplasm. Pyruvate kinase(4) (EC 2.7.1.40), encoded by G_OMG84603__46__1 [OMG84603.1].
- 2 Flavodoxin reduced + 2 H+ + CTP → DCTP + H2O + 2 Flavodoxin semi oxidized in the cytoplasm. Ribonucleoside-triphosphate reductase (CTP) (flavodoxin), encoded by G_OMG85602__46__1 [OMG85602.1].
- CTP + H2O → H+ + Diphosphate + CMP in the cytoplasm. Nucleoside triphosphate pyrophosphorylase (ctp) (EC 3.6.1.8, 3.6.1.9, 3.6.1.65), encoded by G_OMG78990__46__1 [OMG78990.1].
- H2O + DGMP → Deoxyguanosine + Phosphate in the periplasm. 5'-nucleotidase (dGMP) (EC 3.1.3.5, 3.1.3.89), encoded by G_OMG91096__46__1 [OMG91096.1] or G_OMG78846__46__1 [OMG78846.1].
- Glutaredoxin (reduced) + UDP → DUDP + H2O + Glutaredoxin (oxidized) in the cytoplasm. Ribonucleoside-diphosphate reductase (UDP) (glutaredoxin), encoded by G_OMG81305__46__1 [OMG81305.1].
- ADP + Glutaredoxin (reduced) → DADP + H2O + Glutaredoxin (oxidized) in the cytoplasm. Ribonucleoside-diphosphate reductase (ADP) (glutaredoxin), encoded by (G_OMG81306__46__1 [OMG81306.1] and G_OMG81305__46__1 [OMG81305.1]) or (G_OMG82965__46__1 [OMG82965.1] and G_OMG82963__46__1 [OMG82963.1]).
- Glutaredoxin (reduced) + GDP → DGDP + H2O + Glutaredoxin (oxidized) in the cytoplasm. Ribonucleoside-diphosphate reductase (GDP) (glutaredoxin), encoded by (G_OMG81306__46__1 [OMG81306.1] and G_OMG81305__46__1 [OMG81305.1]) or (G_OMG82965__46__1 [OMG82965.1] and G_OMG82963__46__1 [OMG82963.1]).
- DGDP + ATP ⇌ ADP + DGTP in the cytoplasm. Nucleoside-diphosphate kinase (ATP:dGDP) (EC 2.7.4.6), encoded by G_OMG89172__46__1 [OMG89172.1].
- H2O + DGTP → Inorganic triphosphate + Deoxyguanosine in the cytoplasm. Nucleoside triphosphate tripolyhydrolase (EC 3.1.5.1), encoded by G_OMG86730__46__1 [OMG86730.1].
- H2O + DGTP → H+ + Diphosphate + DGMP in the cytoplasm. Nucleoside triphosphate pyrophosphorylase (dgtp) (EC 3.6.1.-, 3.6.1.19, 3.6.1.9), encoded by G_OMG78990__46__1 [OMG78990.1].
- DGMP + H2O → Phosphate + Deoxyguanosine in the cytoplasm. 5'-nucleotidase (dGMP) (EC 3.1.3.5, 3.1.3.89), encoded by G_OMG91096__46__1 [OMG91096.1] or G_OMG78846__46__1 [OMG78846.1].
- ATP + DGMP ⇌ ADP + DGDP in the cytoplasm. Deoxyguanylate kinase (dGMP:ATP) (EC 2.7.4.13, 2.7.4.12, 2.7.4.8), encoded by G_OMG79061__46__1 [OMG79061.1].
- GTP → Diphosphate + 3',5'-Cyclic GMP in the cytoplasm. Guanylate cyclase (EC 4.6.1.2, 4.6.1.1), encoded by G_OMG91881__46__1 [OMG91881.1] or G_OMG91881__46__1 [OMG91881.1] or G_OMG76288__46__1 [OMG76288.1].
- H2O + 3',5'-Cyclic GMP → H+ + GMP in the cytoplasm. 3',5'-cyclic-nucleotide phosphodiesterase (EC 3.1.4.35, 3.1.4.17), encoded by G_OMG91235__46__1 [OMG91235.1] or G_OMG91153__46__1 [OMG91153.1].
- H+ + ATP + H2O → Ammonium + ITP in the cytoplasm. ATP amine hydrolysis (spontaneous) (EC 3.5.4.17, 3.5.4.18), spontaneous (no gene).
- ITP + AMP ⇌ ADP + IDP in the cytoplasm. Adentylate kinase (ITP), encoded by G_OMG80189__46__1 [OMG80189.1].
- H2O + ITP → H+ + Phosphate + IDP in the cytoplasm. Nucleoside-triphosphatase (ITP) (EC 3.6.1.5), encoded by G_OMG85797__46__1 [OMG85797.1].
- H2O + ITP → H+ + IMP + Diphosphate in the cytoplasm. Nucleoside triphosphate pyrophosphorylase (itp) (EC 3.6.1.8, 3.6.1.-, 3.6.1.9), encoded by G_OMG78990__46__1 [OMG78990.1].
- H2O + Xanthosine 5'-phosphate → Xanthosine + Phosphate in the periplasm. 5'-nucleotidase (XMP) (EC 3.1.3.5), encoded by G_OMG91096__46__1 [OMG91096.1] or G_OMG78846__46__1 [OMG78846.1].
- DUMP + H2O → Deoxyuridine + Phosphate in the periplasm. 5'-nucleotidase (dUMP) (EC 3.1.3.5, 3.1.3.89), encoded by G_OMG91096__46__1 [OMG91096.1] or G_OMG78846__46__1 [OMG78846.1].
- H2O + UMP → Uridine + Phosphate in the periplasm. 5'-nucleotidase (UMP) (EC 3.1.3.5), encoded by G_OMG91096__46__1 [OMG91096.1] or G_OMG78846__46__1 [OMG78846.1].
- H2O + DCMP → Deoxycytidine + Phosphate in the periplasm. 5'-nucleotidase (dCMP) (EC 3.1.3.5, 3.1.3.89), encoded by G_OMG91096__46__1 [OMG91096.1] or G_OMG78846__46__1 [OMG78846.1].
- H2O + CMP → Cytidine + Phosphate in the periplasm. 5'-nucleotidase (CMP) (EC 3.1.3.5, 3.1.3.91), encoded by G_OMG91096__46__1 [OMG91096.1] or G_OMG78846__46__1 [OMG78846.1].
- H2O + DTMP → Thymidine + Phosphate in the periplasm. 5'-nucleotidase (dTMP) (EC 3.1.3.35, 3.1.3.89, 3.1.3.5), encoded by G_OMG91096__46__1 [OMG91096.1] or G_OMG78846__46__1 [OMG78846.1].
- H2O + DAMP → Phosphate + Deoxyadenosine in the periplasm. 5'-nucleotidase (dAMP) (EC 3.1.3.5, 3.1.3.89), encoded by G_OMG91096__46__1 [OMG91096.1] or G_OMG78846__46__1 [OMG78846.1].
- H2O + AMP → Adenosine + Phosphate in the periplasm. 5'-nucleotidase (AMP) (EC 3.1.3.5), encoded by G_OMG91096__46__1 [OMG91096.1] or G_OMG78846__46__1 [OMG78846.1].
- H2O + GMP → Guanosine + Phosphate in the periplasm. 5'-nucleotidase (GMP) (EC 3.1.3.5), encoded by G_OMG91096__46__1 [OMG91096.1] or G_OMG78846__46__1 [OMG78846.1].
- GDP + Reduced thioredoxin → DGDP + Oxidized thioredoxin + H2O in the cytoplasm. Ribonucleoside-diphosphate reductase (GDP) (EC 1.17.4.1), encoded by G_OMG81305__46__1 [OMG81305.1] and G_OMG81306__46__1 [OMG81306.1].
- Guanine + 5-Phospho-alpha-D-ribose 1-diphosphate → Diphosphate + GMP in the cytoplasm. Guanine phosphoribosyltransferase (EC 2.4.2.8, 2.4.2.7, 2.4.2.22), encoded by G_OMG89187__46__1 [OMG89187.1] or G_OMG76271__46__1 [OMG76271.1].
- H2O + IMP → Inosine + Phosphate in the periplasm. 5'-nucleotidase (IMP) (EC 3.1.3.5, 3.1.3.99), encoded by G_OMG91096__46__1 [OMG91096.1] or G_OMG78846__46__1 [OMG78846.1].
- 2 GTP → Cyclic diguanosine monophosphate + 2 Diphosphate in the cytoplasm. Diguanylate cyclase, encoded by G_OMG77425__46__1 [OMG77425.1] or G_OMG85882__46__1 [OMG85882.1] or G_OMG92124__46__1 [OMG92124.1] or G_OMG90821__46__1 [OMG90821.1] or G_OMG80028__46__1 [OMG80028.1].
- 5-Phosphoguanylyl(3->5)guanosine + H2O → H+ + 2 GMP in the cytoplasm. Linear diguanylate phosphodiesterase, encoded by G_OMG81884__46__1 [OMG81884.1].
- 2 Flavodoxin reduced + 2 H+ + ATP → DATP + H2O + 2 Flavodoxin semi oxidized in the cytoplasm. Ribonucleoside-triphosphate reductase (ATP) (flavodoxin), encoded by G_OMG85602__46__1 [OMG85602.1].
- 2 Flavodoxin reduced + 2 H+ + GTP → H2O + 2 Flavodoxin semi oxidized + DGTP in the cytoplasm. Ribonucleoside-triphosphate reductase (GTP) (flavodoxin), encoded by G_OMG85602__46__1 [OMG85602.1].
- H+ + 2 ATP → Diphosphate + P1,P4-Bis(5'-adenosyl) tetraphosphate in the cytoplasm. Ap4A synthetase (EC 2.7.7), encoded by G_OMG80311__46__1 [OMG80311.1].
- H2O + P1,P4-Bis(5'-adenosyl) tetraphosphate → 2 H+ + 2 ADP in the cytoplasm. Ap4A hydrolase (EC 3.6.1.41), encoded by G_OMG81332__46__1 [OMG81332.1].
- Phosphoenolpyruvate + H+ + UDP → UTP + Pyruvate in the cytoplasm. Pyruvate kinase(2) (EC 2.7.1.40), encoded by G_OMG84603__46__1 [OMG84603.1].
- Phosphoenolpyruvate + H+ + GDP → GTP + Pyruvate in the cytoplasm. Pyruvate kinase(3) (EC 2.7.1.40), encoded by G_OMG84603__46__1 [OMG84603.1].
- H+ + ATP + Nicotinate D-ribonucleotide ⇌ Diphosphate + Deamino-NAD+ in the cytoplasm. Nicotinate-nucleotide adenylyltransferase (EC 2.7.7.18, 2.7.7.1), encoded by G_OMG89116__46__1 [OMG89116.1].
- H+ + H2O + GTP → XTP + Ammonium in the cytoplasm. GTP amine hydrolysis (spontaneous), encoded by G_OMG76321__46__1 [OMG76321.1].
- XTP + H2O → H+ + Diphosphate + Xanthosine 5'-phosphate in the cytoplasm. Nucleoside triphosphate pyrophosphorylase (xtp) (EC 3.6.1.66, 3.6.1.-), encoded by G_OMG78783__46__1 [OMG78783.1].
- ATP + H2O → H+ + Diphosphate + AMP in the cytoplasm. Nucleoside triphosphate pyrophosphorylase (atp) (EC 3.6.1.8, 3.6.1.9), encoded by G_OMG78990__46__1 [OMG78990.1].
- H2O + GTP → H+ + Diphosphate + GMP in the cytoplasm. Nucleoside triphosphate pyrophosphorylase (gtp) (EC 3.6.1.8, 3.6.1.-, 3.6.1.9), encoded by G_OMG78990__46__1 [OMG78990.1].
- Nicotinamide adenine dinucleotide - reduced + Peroxyaminoacrylate → Nicotinamide adenine dinucleotide + H2O + 3-Aminoacrylate in the cytoplasm. Peroxyaminoacrylate reductase, encoded by G_OMG92131__46__1 [OMG92131.1].
- H+ + H2O + 3-Aminoacrylate → Ammonium + Malonate semialdehyde in the cytoplasm. 3-aminoacrylate hydrolase (EC 3.5.1.-), encoded by G_OMG90882__46__1 [OMG90882.1].
- H+ + Malonate semialdehyde + Nicotinamide adenine dinucleotide phosphate - reduced → Nicotinamide adenine dinucleotide phosphate + 3-Hydroxypropanoate in the cytoplasm. Malonic semialdehyde reductase (EC 1.1.1.298, 1.1.1.-), encoded by G_OMG90981__46__1 [OMG90981.1].
- 2 H+ + Carbamate → Ammonium + CO2 in the cytoplasm. Carbamate deaminase (EC 4.2.1.104, 3.5.1.110), encoded by G_OMG80338__46__1 [OMG80338.1].

Genes: G_OMG81713__46__1, G_OMG89187__46__1, G_OMG89172__46__1, G_OMG86496__46__1, G_OMG78990__46__1, G_OMG86730__46__1, G_OMG81305__46__1, G_OMG81306__46__1, G_OMG91937__46__1, G_OMG90879__46__1, G_OMG92134__46__1, G_OMG80189__46__1, G_OMG91096__46__1, G_OMG78846__46__1, G_OMG78983__46__1, G_OMG77490__46__1, G_OMG91683__46__1, G_OMG76271__46__1, G_OMG89619__46__1, G_OMG80138__46__1, G_OMG79059__46__1, G_OMG91959__46__1, G_OMG90465__46__1, G_OMG90004__46__1, G_OMG81332__46__1, G_OMG91881__46__1, G_OMG76288__46__1, G_OMG85797__46__1, G_OMG91037__46__1, G_OMG84251__46__1, G_OMG89182__46__1, G_OMG85767__46__1, G_OMG82965__46__1, G_OMG82963__46__1, G_OMG78783__46__1, G_OMG80226__46__1, G_OMG91235__46__1, G_OMG91153__46__1, G_OMG77425__46__1, G_OMG85882__46__1, G_OMG92124__46__1, G_OMG90821__46__1, G_OMG80028__46__1, G_OMG81884__46__1, G_OMG85602__46__1, G_OMG84603__46__1, G_OMG80311__46__1, G_OMG89116__46__1, G_OMG79061__46__1, G_OMG76321__46__1, G_OMG86001__46__1, G_OMG80096__46__1, G_OMG92131__46__1, G_OMG90882__46__1, G_OMG90981__46__1, G_OMG77331__46__1, G_OMG80338__46__1, G_OMG83712__46__1, G_OMG78951__46__1